ARGSYN-SUCC-PWY in an organism or community that the file does not name
Subsystem of Fischerella-sp-NIES-3754 (paromita98/RECONSTRUCTION-OF-GENOME-SCALE-METABOLIC-MODEL), a genome-scale metabolic model of an organism or community that the file does not name. It holds 5 reactions and 6 genes.

1. hydrogen-carbonate:L-glutamine amido-ligase (ADP-forming, carbamate-phosphorylating) (rxn00414_c0), EC 6.3.5.5, 2.7.2.9
   H2O + 2 ATP + L-Glutamine + H2CO3 => Phosphate + 2 H+ + 2 ADP + L-Glutamate + Carbamoylphosphate  (cytosol)
   Genes: NZ_AP017305_1_2350194_2349073 and NZ_AP017305_1_4456975_4453694

2. N2-succinyl-L-ornithine:2-oxoglutarate 5-aminotransferase (rxn02944_c0), EC 2.6.1.81
   2-Oxoglutarate + N2-Succinyl-L-ornithine <=> L-Glutamate + N-Succinyl-L-glutamate 5-semialdehyde  (cytosol)
   Genes: NZ_AP017305_1_2373149_2374363 or NZ_AP017305_1_2842660_2843835

3. L-Citrulline:L-aspartate ligase (AMP-forming) (rxn01434_c0), EC 6.3.4.5
   ATP + L-Aspartate + Citrulline => PPi + 2 H+ + AMP + L-Argininosuccinate  (cytosol)
   Genes: NZ_AP017305_1_3363133_3364329

4. 2-(Nomega-L-arginino)succinate arginine-lyase (fumarate-forming) (rxn00802_c0), EC 4.3.2.1
   L-Argininosuccinate <=> Fumarate + L-Arginine  (cytosol)
   Genes: NZ_AP017305_1_173766_172399

5. rxn07456 (rxn07456_c0), EC 6.3.5.5, 2.7.2.9
   NH3 + 2 ATP + H2CO3 => Phosphate + 2 H+ + 2 ADP + Carbamoylphosphate  (cytosol)
   Genes: NZ_AP017305_1_2350194_2349073 and NZ_AP017305_1_4456975_4453694

Genes: NZ_AP017305_1_2350194_2349073, NZ_AP017305_1_4456975_4453694, NZ_AP017305_1_173766_172399, NZ_AP017305_1_3363133_3364329, NZ_AP017305_1_2373149_2374363, NZ_AP017305_1_2842660_2843835